One subsystem of Lactobacillus salivarius strain CCuG47826 (Tjmoutinho/Lactobacillus), a genome-scale metabolic model of Ligilactobacillus salivarius: 3 reactions and 5 genes.
The model file names no subsystems; reactions are grouped by the subsystem or pathway that their identifiers have in BiGG, VMH, KEGG or MetaCyc, so a group may be only a fragment of its pathway.

1. ATP:D-fructose-6-phosphate 1-phosphotransferase, EC 2.7.1.11
   ATP + D-fructose-6-phosphate ⇌ ADP + H+ + D-fructose-1,6-bisphosphate  (cytosol)
   Genes: 1624__SBML_DOT<SBML_DOT__peg_._109 or (1624__SBML_DOT<SBML_DOT__peg_._1716 or 1624__SBML_DOT<SBML_DOT__peg_._992)

2. D-Fructose-1,6-bisphosphate 1-phosphohydrolase, EC 3.1.3.11
   H2O + D-fructose-1,6-bisphosphate → Phosphate + D-fructose-6-phosphate  (cytosol)
   Genes: 1624__SBML_DOT<SBML_DOT__peg_._1238

3. D-fructose-1,6-bisphosphate D-glyceraldehyde-3-phosphate-lyase (glycerone-phosphate-forming), EC 4.1.2.13
   D-fructose-1,6-bisphosphate ⇌ Glycerone-phosphate + Glyceraldehyde3-phosphate  (cytosol)
   Genes: 1624__SBML_DOT<SBML_DOT__peg_._1621

Genes: 1624__SBML_DOT<SBML_DOT__peg_._109, 1624__SBML_DOT<SBML_DOT__peg_._1716, 1624__SBML_DOT<SBML_DOT__peg_._992, 1624__SBML_DOT<SBML_DOT__peg_._1238, 1624__SBML_DOT<SBML_DOT__peg_._1621

Subsystem: Methane metabolism